Squalene and cholesterol synthesis in Enterococcus faecalis B4638
Subsystem of AGORA2 Enterococcus faecalis B4638, a genome-scale metabolic model of Enterococcus faecalis B4638, version 2.01. It holds 5 reactions and 5 genes.

1. Hydroxymethylglutaryl CoA synthase (HMGCOAS), EC 2.3.3.10
   CoA + H+ + Hydroxymethylglutaryl-CoA ⇌ Acetoacetyl-CoA + Acetyl-CoA + H2O  (cytosol)
   Genes: SQM_RS11495

2. Mevalonate Kinase (ATP) Cytosol (MEVK1c)
   ATP + (R)-mevalonate → (R)-5-phosphonatomevalonate(3-) + ADP + H+  (cytosol)
   Genes: SQM_RS09180

3. Phosphomevalonate Kinase, Cytosol (PMEVKc)
   (R)-5-phosphonatomevalonate(3-) + ATP → (R)-5-Diphosphomevalonate + ADP  (cytosol)
   Genes: SQM_RS09170

4. Diphosphomevalonate Decarboxylase, Cytosol (DPMVDc)
   (R)-5-Diphosphomevalonate + ATP → ADP + CO2 + Isopentenyl diphosphate + phosphate  (cytosol)
   Genes: SQM_RS09175

5. Isopentenyl-Diphosphate D-Isomerase (IPDDI), EC 5.3.3.2
   Isopentenyl diphosphate ⇌ Dimethylallyl diphosphate  (cytosol)
   Genes: SQM_RS09165

Genes: SQM_RS09175, SQM_RS11495, SQM_RS09165, SQM_RS09180, SQM_RS09170